GCA_003479805.1 (dienerlab/2026_strain_course): L-citrulline degradation
Organism: an organism or community that the file does not name
3 reactions and 2 genes.

1. ATP:carbamate phosphotransferase, EC 2.7.2.2
   ATP + Carbamate <-> ADP + Carbamoylphosphate  (cytosol)
   Genes: QUHV01000002_1_93

2. Carbamoyl-phosphate:L-ornithine carbamoyltransferase, EC 2.1.3.3
   Carbamoylphosphate + Ornithine -> Phosphate + H+ + Citrulline  (cytosol)
   Genes: QUHV01000012_1_34

3. carbamate hydro-lyase, EC 3.5.1.110, 4.2.1.104
   2 H+ + Carbamate <-> CO2 + NH3  (cytosol)